ME_matrix_GlcAer_WT (opencobra/cobratoolbox): Reactions with no subsystem (part 72 of 494)
Organism: an organism or community that the file does not name
61636 reactions.

- 1308 H2O + rib_70_elo1_b0825_6_cplx -> 1308 EF-G.GDP + 1308 EF-Tu.GDP + 180 ala1_tRNA + 30 ala2_tRNA + 30 arg1_tRNA + 6 argU_tRNA + 18 asn1_tRNA + 66 asp1_tRNA + 12 cysT_tRNA + 6 fmet_tRNA + 60 gln1_tRNA + 18 gln2_tRNA + 48 glu1_tRNA + 60 gly1_tRNA + 18 glyT_tRNA + 30 glyU_tRNA + 2616 H+ + 18 hisR_tRNA + 72 ile1_tRNA + 102 leu1_tRNA + 6 leu2_tRNA + 18 leuU_tRNA + 24 leuZ_tRNA + 66 lys1_tRNA + 36 met1_tRNA + 6570 mg2 + 30 phe1_tRNA + 2616 Phosphate + 48 pro1_tRNA + 6 pro2_tRNA + 12 proM_tRNA + rib_70_elo2_b0825_6_cplx + 6 ser2_tRNA + 12 ser3_tRNA + 18 serT_tRNA + 24 serV_tRNA + 36 thr1_tRNA + 30 thr2_tRNA + 12 thr3_tRNA + 6 trpT_tRNA + 30 tyr1_tRNA + 72 val1_tRNA + 48 val3_tRNA. tl_elo_b0825_6_rib2, no gene assigned.
- 5760 EF-G.GTP + 576 EF-Tu.GTP.ala1-tRNA + 270 EF-Tu.GTP.ala2-tRNA + 234 EF-Tu.GTP.arg1-tRNA + 36 EF-Tu.GTP.argX-tRNA + 180 EF-Tu.GTP.asn1-tRNA + 252 EF-Tu.GTP.asp1-tRNA + 90 EF-Tu.GTP.cysT-tRNA + 90 EF-Tu.GTP.gln1-tRNA + 54 EF-Tu.GTP.gln2-tRNA + 450 EF-Tu.GTP.glu1-tRNA + 486 EF-Tu.GTP.gly1-tRNA + 108 EF-Tu.GTP.glyT-tRNA + 108 EF-Tu.GTP.glyU-tRNA + 108 EF-Tu.GTP.hisR-tRNA + 234 EF-Tu.GTP.ile1-tRNA + 234 EF-Tu.GTP.leu1-tRNA + 72 EF-Tu.GTP.leu2-tRNA + 90 EF-Tu.GTP.leuU-tRNA + 36 EF-Tu.GTP.leuW-tRNA + 126 EF-Tu.GTP.leuZ-tRNA + 162 EF-Tu.GTP.lys1-tRNA + 216 EF-Tu.GTP.met1-tRNA + 126 EF-Tu.GTP.phe1-tRNA + 72 EF-Tu.GTP.pro1-tRNA + 18 EF-Tu.GTP.pro2-tRNA + 36 EF-Tu.GTP.proL-tRNA + 54 EF-Tu.GTP.proM-tRNA + 36 EF-Tu.GTP.ser1-tRNA + 54 EF-Tu.GTP.ser2-tRNA + 18 EF-Tu.GTP.ser3-tRNA + 180 EF-Tu.GTP.serV-tRNA + 198 EF-Tu.GTP.thr1-tRNA + 108 EF-Tu.GTP.thr3-tRNA + 36 EF-Tu.GTP.thrU-tRNA + 18 EF-Tu.GTP.trpT-tRNA + 144 EF-Tu.GTP.tyr1-tRNA + 234 EF-Tu.GTP.val1-tRNA + 108 EF-Tu.GTP.val2-tRNA + 108 EF-Tu.GTP.val3-tRNA + 28800 mg2 + rib_ini_b0828_18 -> rib_70_elo1_b0828_18_cplx. tl_elo_b0828_18_rib1, no gene assigned.
- 5742 H2O + rib_70_elo1_b0828_18_cplx -> 5742 EF-G.GDP + 5742 EF-Tu.GDP + 576 ala1_tRNA + 270 ala2_tRNA + 234 arg1_tRNA + 36 argX_tRNA + 180 asn1_tRNA + 252 asp1_tRNA + 90 cysT_tRNA + 18 fmet_tRNA + 72 gln1_tRNA + 54 gln2_tRNA + 450 glu1_tRNA + 486 gly1_tRNA + 108 glyT_tRNA + 108 glyU_tRNA + 11484 H+ + 108 hisR_tRNA + 234 ile1_tRNA + 234 leu1_tRNA + 72 leu2_tRNA + 90 leuU_tRNA + 36 leuW_tRNA + 126 leuZ_tRNA + 162 lys1_tRNA + 216 met1_tRNA + 28800 mg2 + 126 phe1_tRNA + 11484 Phosphate + 72 pro1_tRNA + 18 pro2_tRNA + 36 proL_tRNA + 54 proM_tRNA + rib_70_elo2_b0828_18_cplx + 36 ser1_tRNA + 54 ser2_tRNA + 18 ser3_tRNA + 180 serV_tRNA + 198 thr1_tRNA + 108 thr3_tRNA + 36 thrU_tRNA + 18 trpT_tRNA + 144 tyr1_tRNA + 234 val1_tRNA + 108 val2_tRNA + 108 val3_tRNA. tl_elo_b0828_18_rib2, no gene assigned.
- 320 EF-G.GTP + 32 EF-Tu.GTP.ala1-tRNA + 15 EF-Tu.GTP.ala2-tRNA + 13 EF-Tu.GTP.arg1-tRNA + 2 EF-Tu.GTP.argX-tRNA + 10 EF-Tu.GTP.asn1-tRNA + 14 EF-Tu.GTP.asp1-tRNA + 5 EF-Tu.GTP.cysT-tRNA + 5 EF-Tu.GTP.gln1-tRNA + 3 EF-Tu.GTP.gln2-tRNA + 25 EF-Tu.GTP.glu1-tRNA + 27 EF-Tu.GTP.gly1-tRNA + 6 EF-Tu.GTP.glyT-tRNA + 6 EF-Tu.GTP.glyU-tRNA + 6 EF-Tu.GTP.hisR-tRNA + 13 EF-Tu.GTP.ile1-tRNA + 13 EF-Tu.GTP.leu1-tRNA + 4 EF-Tu.GTP.leu2-tRNA + 5 EF-Tu.GTP.leuU-tRNA + 2 EF-Tu.GTP.leuW-tRNA + 7 EF-Tu.GTP.leuZ-tRNA + 9 EF-Tu.GTP.lys1-tRNA + 12 EF-Tu.GTP.met1-tRNA + 7 EF-Tu.GTP.phe1-tRNA + 4 EF-Tu.GTP.pro1-tRNA + EF-Tu.GTP.pro2-tRNA + 2 EF-Tu.GTP.proL-tRNA + 3 EF-Tu.GTP.proM-tRNA + 2 EF-Tu.GTP.ser1-tRNA + 3 EF-Tu.GTP.ser2-tRNA + EF-Tu.GTP.ser3-tRNA + 10 EF-Tu.GTP.serV-tRNA + 11 EF-Tu.GTP.thr1-tRNA + 6 EF-Tu.GTP.thr3-tRNA + 2 EF-Tu.GTP.thrU-tRNA + EF-Tu.GTP.trpT-tRNA + 8 EF-Tu.GTP.tyr1-tRNA + 13 EF-Tu.GTP.val1-tRNA + 6 EF-Tu.GTP.val2-tRNA + 6 EF-Tu.GTP.val3-tRNA + 1600 mg2 + rib_ini_b0828_1 -> rib_70_elo1_b0828_1_cplx. tl_elo_b0828_1_rib1, no gene assigned.
- 319 H2O + rib_70_elo1_b0828_1_cplx -> 319 EF-G.GDP + 319 EF-Tu.GDP + 32 ala1_tRNA + 15 ala2_tRNA + 13 arg1_tRNA + 2 argX_tRNA + 10 asn1_tRNA + 14 asp1_tRNA + 5 cysT_tRNA + fmet_tRNA + 4 gln1_tRNA + 3 gln2_tRNA + 25 glu1_tRNA + 27 gly1_tRNA + 6 glyT_tRNA + 6 glyU_tRNA + 638 H+ + 6 hisR_tRNA + 13 ile1_tRNA + 13 leu1_tRNA + 4 leu2_tRNA + 5 leuU_tRNA + 2 leuW_tRNA + 7 leuZ_tRNA + 9 lys1_tRNA + 12 met1_tRNA + 1600 mg2 + 7 phe1_tRNA + 638 Phosphate + 4 pro1_tRNA + pro2_tRNA + 2 proL_tRNA + 3 proM_tRNA + rib_70_elo2_b0828_1_cplx + 2 ser1_tRNA + 3 ser2_tRNA + ser3_tRNA + 10 serV_tRNA + 11 thr1_tRNA + 6 thr3_tRNA + 2 thrU_tRNA + trpT_tRNA + 8 tyr1_tRNA + 13 val1_tRNA + 6 val2_tRNA + 6 val3_tRNA. tl_elo_b0828_1_rib2, no gene assigned.
- 2880 EF-G.GTP + 288 EF-Tu.GTP.ala1-tRNA + 135 EF-Tu.GTP.ala2-tRNA + 117 EF-Tu.GTP.arg1-tRNA + 18 EF-Tu.GTP.argX-tRNA + 90 EF-Tu.GTP.asn1-tRNA + 126 EF-Tu.GTP.asp1-tRNA + 45 EF-Tu.GTP.cysT-tRNA + 45 EF-Tu.GTP.gln1-tRNA + 27 EF-Tu.GTP.gln2-tRNA + 225 EF-Tu.GTP.glu1-tRNA + 243 EF-Tu.GTP.gly1-tRNA + 54 EF-Tu.GTP.glyT-tRNA + 54 EF-Tu.GTP.glyU-tRNA + 54 EF-Tu.GTP.hisR-tRNA + 117 EF-Tu.GTP.ile1-tRNA + 117 EF-Tu.GTP.leu1-tRNA + 36 EF-Tu.GTP.leu2-tRNA + 45 EF-Tu.GTP.leuU-tRNA + 18 EF-Tu.GTP.leuW-tRNA + 63 EF-Tu.GTP.leuZ-tRNA + 81 EF-Tu.GTP.lys1-tRNA + 108 EF-Tu.GTP.met1-tRNA + 63 EF-Tu.GTP.phe1-tRNA + 36 EF-Tu.GTP.pro1-tRNA + 9 EF-Tu.GTP.pro2-tRNA + 18 EF-Tu.GTP.proL-tRNA + 27 EF-Tu.GTP.proM-tRNA + 18 EF-Tu.GTP.ser1-tRNA + 27 EF-Tu.GTP.ser2-tRNA + 9 EF-Tu.GTP.ser3-tRNA + 90 EF-Tu.GTP.serV-tRNA + 99 EF-Tu.GTP.thr1-tRNA + 54 EF-Tu.GTP.thr3-tRNA + 18 EF-Tu.GTP.thrU-tRNA + 9 EF-Tu.GTP.trpT-tRNA + 72 EF-Tu.GTP.tyr1-tRNA + 117 EF-Tu.GTP.val1-tRNA + 54 EF-Tu.GTP.val2-tRNA + 54 EF-Tu.GTP.val3-tRNA + 14400 mg2 + rib_ini_b0828_9 -> rib_70_elo1_b0828_9_cplx. tl_elo_b0828_9_rib1, no gene assigned.
- 2871 H2O + rib_70_elo1_b0828_9_cplx -> 2871 EF-G.GDP + 2871 EF-Tu.GDP + 288 ala1_tRNA + 135 ala2_tRNA + 117 arg1_tRNA + 18 argX_tRNA + 90 asn1_tRNA + 126 asp1_tRNA + 45 cysT_tRNA + 9 fmet_tRNA + 36 gln1_tRNA + 27 gln2_tRNA + 225 glu1_tRNA + 243 gly1_tRNA + 54 glyT_tRNA + 54 glyU_tRNA + 5742 H+ + 54 hisR_tRNA + 117 ile1_tRNA + 117 leu1_tRNA + 36 leu2_tRNA + 45 leuU_tRNA + 18 leuW_tRNA + 63 leuZ_tRNA + 81 lys1_tRNA + 108 met1_tRNA + 14400 mg2 + 63 phe1_tRNA + 5742 Phosphate + 36 pro1_tRNA + 9 pro2_tRNA + 18 proL_tRNA + 27 proM_tRNA + rib_70_elo2_b0828_9_cplx + 18 ser1_tRNA + 27 ser2_tRNA + 9 ser3_tRNA + 90 serV_tRNA + 99 thr1_tRNA + 54 thr3_tRNA + 18 thrU_tRNA + 9 trpT_tRNA + 72 tyr1_tRNA + 117 val1_tRNA + 54 val2_tRNA + 54 val3_tRNA. tl_elo_b0828_9_rib2, no gene assigned.
- 10998 EF-G.GTP + 864 EF-Tu.GTP.ala1-tRNA + 198 EF-Tu.GTP.ala2-tRNA + 774 EF-Tu.GTP.arg1-tRNA + 18 EF-Tu.GTP.argU-tRNA + 144 EF-Tu.GTP.argX-tRNA + 234 EF-Tu.GTP.asn1-tRNA + 432 EF-Tu.GTP.asp1-tRNA + 72 EF-Tu.GTP.cysT-tRNA + 540 EF-Tu.GTP.gln1-tRNA + 234 EF-Tu.GTP.gln2-tRNA + 738 EF-Tu.GTP.glu1-tRNA + 594 EF-Tu.GTP.gly1-tRNA + 126 EF-Tu.GTP.glyU-tRNA + 288 EF-Tu.GTP.hisR-tRNA + 684 EF-Tu.GTP.ile1-tRNA + 54 EF-Tu.GTP.ile2-tRNA + 504 EF-Tu.GTP.leu1-tRNA + 324 EF-Tu.GTP.leu2-tRNA + 234 EF-Tu.GTP.leuU-tRNA + 18 EF-Tu.GTP.leuW-tRNA + 162 EF-Tu.GTP.leuZ-tRNA + 270 EF-Tu.GTP.lys1-tRNA + 360 EF-Tu.GTP.met1-tRNA + 306 EF-Tu.GTP.phe1-tRNA + 252 EF-Tu.GTP.pro1-tRNA + 144 EF-Tu.GTP.pro2-tRNA + 90 EF-Tu.GTP.proL-tRNA + 126 EF-Tu.GTP.proM-tRNA + 108 EF-Tu.GTP.ser1-tRNA + 72 EF-Tu.GTP.ser2-tRNA + 180 EF-Tu.GTP.ser3-tRNA + 108 EF-Tu.GTP.serT-tRNA + 162 EF-Tu.GTP.serV-tRNA + 162 EF-Tu.GTP.thr1-tRNA + 90 EF-Tu.GTP.thr2-tRNA + 108 EF-Tu.GTP.thr3-tRNA + 18 EF-Tu.GTP.thrU-tRNA + 54 EF-Tu.GTP.trpT-tRNA + 198 EF-Tu.GTP.tyr1-tRNA + 522 EF-Tu.GTP.val1-tRNA + 216 EF-Tu.GTP.val2-tRNA + 216 EF-Tu.GTP.val3-tRNA + 54990 mg2 + rib_ini_b0829_18 -> rib_70_elo1_b0829_18_cplx. tl_elo_b0829_18_rib1, no gene assigned.
- 10980 H2O + rib_70_elo1_b0829_18_cplx -> 10980 EF-G.GDP + 10980 EF-Tu.GDP + 864 ala1_tRNA + 198 ala2_tRNA + 774 arg1_tRNA + 144 argX_tRNA + 234 asn1_tRNA + 432 asp1_tRNA + 72 cysT_tRNA + 18 fmet_tRNA + 540 gln1_tRNA + 234 gln2_tRNA + 738 glu1_tRNA + 594 gly1_tRNA + 126 glyU_tRNA + 21960 H+ + 288 hisR_tRNA + 684 ile1_tRNA + 54 ile2_tRNA + 504 leu1_tRNA + 324 leu2_tRNA + 234 leuU_tRNA + 18 leuW_tRNA + 162 leuZ_tRNA + 270 lys1_tRNA + 360 met1_tRNA + 54990 mg2 + 306 phe1_tRNA + 21960 Phosphate + 252 pro1_tRNA + 144 pro2_tRNA + 90 proL_tRNA + 126 proM_tRNA + rib_70_elo2_b0829_18_cplx + 108 ser1_tRNA + 72 ser2_tRNA + 180 ser3_tRNA + 108 serT_tRNA + 162 serV_tRNA + 162 thr1_tRNA + 90 thr2_tRNA + 108 thr3_tRNA + 18 thrU_tRNA + 54 trpT_tRNA + 198 tyr1_tRNA + 522 val1_tRNA + 216 val2_tRNA + 216 val3_tRNA. tl_elo_b0829_18_rib2, no gene assigned.
- 611 EF-G.GTP + 48 EF-Tu.GTP.ala1-tRNA + 11 EF-Tu.GTP.ala2-tRNA + 43 EF-Tu.GTP.arg1-tRNA + EF-Tu.GTP.argU-tRNA + 8 EF-Tu.GTP.argX-tRNA + 13 EF-Tu.GTP.asn1-tRNA + 24 EF-Tu.GTP.asp1-tRNA + 4 EF-Tu.GTP.cysT-tRNA + 30 EF-Tu.GTP.gln1-tRNA + 13 EF-Tu.GTP.gln2-tRNA + 41 EF-Tu.GTP.glu1-tRNA + 33 EF-Tu.GTP.gly1-tRNA + 7 EF-Tu.GTP.glyU-tRNA + 16 EF-Tu.GTP.hisR-tRNA + 38 EF-Tu.GTP.ile1-tRNA + 3 EF-Tu.GTP.ile2-tRNA + 28 EF-Tu.GTP.leu1-tRNA + 18 EF-Tu.GTP.leu2-tRNA + 13 EF-Tu.GTP.leuU-tRNA + EF-Tu.GTP.leuW-tRNA + 9 EF-Tu.GTP.leuZ-tRNA + 15 EF-Tu.GTP.lys1-tRNA + 20 EF-Tu.GTP.met1-tRNA + 17 EF-Tu.GTP.phe1-tRNA + 14 EF-Tu.GTP.pro1-tRNA + 8 EF-Tu.GTP.pro2-tRNA + 5 EF-Tu.GTP.proL-tRNA + 7 EF-Tu.GTP.proM-tRNA + 6 EF-Tu.GTP.ser1-tRNA + 4 EF-Tu.GTP.ser2-tRNA + 10 EF-Tu.GTP.ser3-tRNA + 6 EF-Tu.GTP.serT-tRNA + 9 EF-Tu.GTP.serV-tRNA + 9 EF-Tu.GTP.thr1-tRNA + 5 EF-Tu.GTP.thr2-tRNA + 6 EF-Tu.GTP.thr3-tRNA + EF-Tu.GTP.thrU-tRNA + 3 EF-Tu.GTP.trpT-tRNA + 11 EF-Tu.GTP.tyr1-tRNA + 29 EF-Tu.GTP.val1-tRNA + 12 EF-Tu.GTP.val2-tRNA + 12 EF-Tu.GTP.val3-tRNA + 3055 mg2 + rib_ini_b0829_1 -> rib_70_elo1_b0829_1_cplx. tl_elo_b0829_1_rib1, no gene assigned.
- 610 H2O + rib_70_elo1_b0829_1_cplx -> 610 EF-G.GDP + 610 EF-Tu.GDP + 48 ala1_tRNA + 11 ala2_tRNA + 43 arg1_tRNA + 8 argX_tRNA + 13 asn1_tRNA + 24 asp1_tRNA + 4 cysT_tRNA + fmet_tRNA + 30 gln1_tRNA + 13 gln2_tRNA + 41 glu1_tRNA + 33 gly1_tRNA + 7 glyU_tRNA + 1220 H+ + 16 hisR_tRNA + 38 ile1_tRNA + 3 ile2_tRNA + 28 leu1_tRNA + 18 leu2_tRNA + 13 leuU_tRNA + leuW_tRNA + 9 leuZ_tRNA + 15 lys1_tRNA + 20 met1_tRNA + 3055 mg2 + 17 phe1_tRNA + 1220 Phosphate + 14 pro1_tRNA + 8 pro2_tRNA + 5 proL_tRNA + 7 proM_tRNA + rib_70_elo2_b0829_1_cplx + 6 ser1_tRNA + 4 ser2_tRNA + 10 ser3_tRNA + 6 serT_tRNA + 9 serV_tRNA + 9 thr1_tRNA + 5 thr2_tRNA + 6 thr3_tRNA + thrU_tRNA + 3 trpT_tRNA + 11 tyr1_tRNA + 29 val1_tRNA + 12 val2_tRNA + 12 val3_tRNA. tl_elo_b0829_1_rib2, no gene assigned.
- 21996 EF-G.GTP + 1728 EF-Tu.GTP.ala1-tRNA + 396 EF-Tu.GTP.ala2-tRNA + 1548 EF-Tu.GTP.arg1-tRNA + 36 EF-Tu.GTP.argU-tRNA + 288 EF-Tu.GTP.argX-tRNA + 468 EF-Tu.GTP.asn1-tRNA + 864 EF-Tu.GTP.asp1-tRNA + 144 EF-Tu.GTP.cysT-tRNA + 1080 EF-Tu.GTP.gln1-tRNA + 468 EF-Tu.GTP.gln2-tRNA + 1476 EF-Tu.GTP.glu1-tRNA + 1188 EF-Tu.GTP.gly1-tRNA + 252 EF-Tu.GTP.glyU-tRNA + 576 EF-Tu.GTP.hisR-tRNA + 1368 EF-Tu.GTP.ile1-tRNA + 108 EF-Tu.GTP.ile2-tRNA + 1008 EF-Tu.GTP.leu1-tRNA + 648 EF-Tu.GTP.leu2-tRNA + 468 EF-Tu.GTP.leuU-tRNA + 36 EF-Tu.GTP.leuW-tRNA + 324 EF-Tu.GTP.leuZ-tRNA + 540 EF-Tu.GTP.lys1-tRNA + 720 EF-Tu.GTP.met1-tRNA + 612 EF-Tu.GTP.phe1-tRNA + 504 EF-Tu.GTP.pro1-tRNA + 288 EF-Tu.GTP.pro2-tRNA + 180 EF-Tu.GTP.proL-tRNA + 252 EF-Tu.GTP.proM-tRNA + 216 EF-Tu.GTP.ser1-tRNA + 144 EF-Tu.GTP.ser2-tRNA + 360 EF-Tu.GTP.ser3-tRNA + 216 EF-Tu.GTP.serT-tRNA + 324 EF-Tu.GTP.serV-tRNA + 324 EF-Tu.GTP.thr1-tRNA + 180 EF-Tu.GTP.thr2-tRNA + 216 EF-Tu.GTP.thr3-tRNA + 36 EF-Tu.GTP.thrU-tRNA + 108 EF-Tu.GTP.trpT-tRNA + 396 EF-Tu.GTP.tyr1-tRNA + 1044 EF-Tu.GTP.val1-tRNA + 432 EF-Tu.GTP.val2-tRNA + 432 EF-Tu.GTP.val3-tRNA + 109980 mg2 + rib_ini_b0829_36 -> rib_70_elo1_b0829_36_cplx. tl_elo_b0829_36_rib1, no gene assigned.
- 21960 H2O + rib_70_elo1_b0829_36_cplx -> 21960 EF-G.GDP + 21960 EF-Tu.GDP + 1728 ala1_tRNA + 396 ala2_tRNA + 1548 arg1_tRNA + 288 argX_tRNA + 468 asn1_tRNA + 864 asp1_tRNA + 144 cysT_tRNA + 36 fmet_tRNA + 1080 gln1_tRNA + 468 gln2_tRNA + 1476 glu1_tRNA + 1188 gly1_tRNA + 252 glyU_tRNA + 43920 H+ + 576 hisR_tRNA + 1368 ile1_tRNA + 108 ile2_tRNA + 1008 leu1_tRNA + 648 leu2_tRNA + 468 leuU_tRNA + 36 leuW_tRNA + 324 leuZ_tRNA + 540 lys1_tRNA + 720 met1_tRNA + 109980 mg2 + 612 phe1_tRNA + 43920 Phosphate + 504 pro1_tRNA + 288 pro2_tRNA + 180 proL_tRNA + 252 proM_tRNA + rib_70_elo2_b0829_36_cplx + 216 ser1_tRNA + 144 ser2_tRNA + 360 ser3_tRNA + 216 serT_tRNA + 324 serV_tRNA + 324 thr1_tRNA + 180 thr2_tRNA + 216 thr3_tRNA + 36 thrU_tRNA + 108 trpT_tRNA + 396 tyr1_tRNA + 1044 val1_tRNA + 432 val2_tRNA + 432 val3_tRNA. tl_elo_b0829_36_rib2, no gene assigned.
- 7665 EF-G.GTP + 795 EF-Tu.GTP.ala1-tRNA + 195 EF-Tu.GTP.ala2-tRNA + 135 EF-Tu.GTP.arg1-tRNA + 15 EF-Tu.GTP.argU-tRNA + 60 EF-Tu.GTP.argX-tRNA + 375 EF-Tu.GTP.asn1-tRNA + 405 EF-Tu.GTP.asp1-tRNA + 15 EF-Tu.GTP.cysT-tRNA + 300 EF-Tu.GTP.gln1-tRNA + 105 EF-Tu.GTP.gln2-tRNA + 330 EF-Tu.GTP.glu1-tRNA + 270 EF-Tu.GTP.gly1-tRNA + 90 EF-Tu.GTP.glyT-tRNA + 60 EF-Tu.GTP.glyU-tRNA + 90 EF-Tu.GTP.hisR-tRNA + 315 EF-Tu.GTP.ile1-tRNA + 15 EF-Tu.GTP.ile2-tRNA + 375 EF-Tu.GTP.leu1-tRNA + 75 EF-Tu.GTP.leu2-tRNA + 60 EF-Tu.GTP.leuU-tRNA + 15 EF-Tu.GTP.leuW-tRNA + 75 EF-Tu.GTP.leuZ-tRNA + 555 EF-Tu.GTP.lys1-tRNA + 150 EF-Tu.GTP.met1-tRNA + 375 EF-Tu.GTP.phe1-tRNA + 300 EF-Tu.GTP.pro1-tRNA + 30 EF-Tu.GTP.pro2-tRNA + 45 EF-Tu.GTP.proL-tRNA + 90 EF-Tu.GTP.proM-tRNA + 15 EF-Tu.GTP.ser1-tRNA + 30 EF-Tu.GTP.ser2-tRNA + 120 EF-Tu.GTP.ser3-tRNA + 75 EF-Tu.GTP.serT-tRNA + 210 EF-Tu.GTP.serV-tRNA + 300 EF-Tu.GTP.thr1-tRNA + 75 EF-Tu.GTP.thr2-tRNA + 120 EF-Tu.GTP.thr3-tRNA + 45 EF-Tu.GTP.thrU-tRNA + 165 EF-Tu.GTP.trpT-tRNA + 315 EF-Tu.GTP.tyr1-tRNA + 405 EF-Tu.GTP.val1-tRNA + 30 EF-Tu.GTP.val2-tRNA + 45 EF-Tu.GTP.val3-tRNA + 38325 mg2 + rib_ini_b0830_15 -> rib_70_elo1_b0830_15_cplx. tl_elo_b0830_15_rib1, no gene assigned.
- 7650 H2O + rib_70_elo1_b0830_15_cplx -> 7650 EF-G.GDP + 7650 EF-Tu.GDP + 795 ala1_tRNA + 195 ala2_tRNA + 135 arg1_tRNA + 15 argU_tRNA + 60 argX_tRNA + 375 asn1_tRNA + 405 asp1_tRNA + 15 cysT_tRNA + 15 fmet_tRNA + 300 gln1_tRNA + 90 gln2_tRNA + 330 glu1_tRNA + 270 gly1_tRNA + 90 glyT_tRNA + 60 glyU_tRNA + 15300 H+ + 90 hisR_tRNA + 315 ile1_tRNA + 15 ile2_tRNA + 375 leu1_tRNA + 75 leu2_tRNA + 60 leuU_tRNA + 15 leuW_tRNA + 75 leuZ_tRNA + 555 lys1_tRNA + 150 met1_tRNA + 38325 mg2 + 375 phe1_tRNA + 15300 Phosphate + 300 pro1_tRNA + 30 pro2_tRNA + 45 proL_tRNA + 90 proM_tRNA + rib_70_elo2_b0830_15_cplx + 15 ser1_tRNA + 30 ser2_tRNA + 120 ser3_tRNA + 75 serT_tRNA + 210 serV_tRNA + 300 thr1_tRNA + 75 thr2_tRNA + 120 thr3_tRNA + 45 thrU_tRNA + 165 trpT_tRNA + 315 tyr1_tRNA + 405 val1_tRNA + 30 val2_tRNA + 45 val3_tRNA. tl_elo_b0830_15_rib2, no gene assigned.
- 511 EF-G.GTP + 53 EF-Tu.GTP.ala1-tRNA + 13 EF-Tu.GTP.ala2-tRNA + 9 EF-Tu.GTP.arg1-tRNA + EF-Tu.GTP.argU-tRNA + 4 EF-Tu.GTP.argX-tRNA + 25 EF-Tu.GTP.asn1-tRNA + 27 EF-Tu.GTP.asp1-tRNA + EF-Tu.GTP.cysT-tRNA + 20 EF-Tu.GTP.gln1-tRNA + 7 EF-Tu.GTP.gln2-tRNA + 22 EF-Tu.GTP.glu1-tRNA + 18 EF-Tu.GTP.gly1-tRNA + 6 EF-Tu.GTP.glyT-tRNA + 4 EF-Tu.GTP.glyU-tRNA + 6 EF-Tu.GTP.hisR-tRNA + 21 EF-Tu.GTP.ile1-tRNA + EF-Tu.GTP.ile2-tRNA + 25 EF-Tu.GTP.leu1-tRNA + 5 EF-Tu.GTP.leu2-tRNA + 4 EF-Tu.GTP.leuU-tRNA + EF-Tu.GTP.leuW-tRNA + 5 EF-Tu.GTP.leuZ-tRNA + 37 EF-Tu.GTP.lys1-tRNA + 10 EF-Tu.GTP.met1-tRNA + 25 EF-Tu.GTP.phe1-tRNA + 20 EF-Tu.GTP.pro1-tRNA + 2 EF-Tu.GTP.pro2-tRNA + 3 EF-Tu.GTP.proL-tRNA + 6 EF-Tu.GTP.proM-tRNA + EF-Tu.GTP.ser1-tRNA + 2 EF-Tu.GTP.ser2-tRNA + 8 EF-Tu.GTP.ser3-tRNA + 5 EF-Tu.GTP.serT-tRNA + 14 EF-Tu.GTP.serV-tRNA + 20 EF-Tu.GTP.thr1-tRNA + 5 EF-Tu.GTP.thr2-tRNA + 8 EF-Tu.GTP.thr3-tRNA + 3 EF-Tu.GTP.thrU-tRNA + 11 EF-Tu.GTP.trpT-tRNA + 21 EF-Tu.GTP.tyr1-tRNA + 27 EF-Tu.GTP.val1-tRNA + 2 EF-Tu.GTP.val2-tRNA + 3 EF-Tu.GTP.val3-tRNA + 2555 mg2 + rib_ini_b0830_1 -> rib_70_elo1_b0830_1_cplx. tl_elo_b0830_1_rib1, no gene assigned.
- 510 H2O + rib_70_elo1_b0830_1_cplx -> 510 EF-G.GDP + 510 EF-Tu.GDP + 53 ala1_tRNA + 13 ala2_tRNA + 9 arg1_tRNA + argU_tRNA + 4 argX_tRNA + 25 asn1_tRNA + 27 asp1_tRNA + cysT_tRNA + fmet_tRNA + 20 gln1_tRNA + 6 gln2_tRNA + 22 glu1_tRNA + 18 gly1_tRNA + 6 glyT_tRNA + 4 glyU_tRNA + 1020 H+ + 6 hisR_tRNA + 21 ile1_tRNA + ile2_tRNA + 25 leu1_tRNA + 5 leu2_tRNA + 4 leuU_tRNA + leuW_tRNA + 5 leuZ_tRNA + 37 lys1_tRNA + 10 met1_tRNA + 2555 mg2 + 25 phe1_tRNA + 1020 Phosphate + 20 pro1_tRNA + 2 pro2_tRNA + 3 proL_tRNA + 6 proM_tRNA + rib_70_elo2_b0830_1_cplx + ser1_tRNA + 2 ser2_tRNA + 8 ser3_tRNA + 5 serT_tRNA + 14 serV_tRNA + 20 thr1_tRNA + 5 thr2_tRNA + 8 thr3_tRNA + 3 thrU_tRNA + 11 trpT_tRNA + 21 tyr1_tRNA + 27 val1_tRNA + 2 val2_tRNA + 3 val3_tRNA. tl_elo_b0830_1_rib2, no gene assigned.
- 15330 EF-G.GTP + 1590 EF-Tu.GTP.ala1-tRNA + 390 EF-Tu.GTP.ala2-tRNA + 270 EF-Tu.GTP.arg1-tRNA + 30 EF-Tu.GTP.argU-tRNA + 120 EF-Tu.GTP.argX-tRNA + 750 EF-Tu.GTP.asn1-tRNA + 810 EF-Tu.GTP.asp1-tRNA + 30 EF-Tu.GTP.cysT-tRNA + 600 EF-Tu.GTP.gln1-tRNA + 210 EF-Tu.GTP.gln2-tRNA + 660 EF-Tu.GTP.glu1-tRNA + 540 EF-Tu.GTP.gly1-tRNA + 180 EF-Tu.GTP.glyT-tRNA + 120 EF-Tu.GTP.glyU-tRNA + 180 EF-Tu.GTP.hisR-tRNA + 630 EF-Tu.GTP.ile1-tRNA + 30 EF-Tu.GTP.ile2-tRNA + 750 EF-Tu.GTP.leu1-tRNA + 150 EF-Tu.GTP.leu2-tRNA + 120 EF-Tu.GTP.leuU-tRNA + 30 EF-Tu.GTP.leuW-tRNA + 150 EF-Tu.GTP.leuZ-tRNA + 1110 EF-Tu.GTP.lys1-tRNA + 300 EF-Tu.GTP.met1-tRNA + 750 EF-Tu.GTP.phe1-tRNA + 600 EF-Tu.GTP.pro1-tRNA + 60 EF-Tu.GTP.pro2-tRNA + 90 EF-Tu.GTP.proL-tRNA + 180 EF-Tu.GTP.proM-tRNA + 30 EF-Tu.GTP.ser1-tRNA + 60 EF-Tu.GTP.ser2-tRNA + 240 EF-Tu.GTP.ser3-tRNA + 150 EF-Tu.GTP.serT-tRNA + 420 EF-Tu.GTP.serV-tRNA + 600 EF-Tu.GTP.thr1-tRNA + 150 EF-Tu.GTP.thr2-tRNA + 240 EF-Tu.GTP.thr3-tRNA + 90 EF-Tu.GTP.thrU-tRNA + 330 EF-Tu.GTP.trpT-tRNA + 630 EF-Tu.GTP.tyr1-tRNA + 810 EF-Tu.GTP.val1-tRNA + 60 EF-Tu.GTP.val2-tRNA + 90 EF-Tu.GTP.val3-tRNA + 76650 mg2 + rib_ini_b0830_30 -> rib_70_elo1_b0830_30_cplx. tl_elo_b0830_30_rib1, no gene assigned.
- 15300 H2O + rib_70_elo1_b0830_30_cplx -> 15300 EF-G.GDP + 15300 EF-Tu.GDP + 1590 ala1_tRNA + 390 ala2_tRNA + 270 arg1_tRNA + 30 argU_tRNA + 120 argX_tRNA + 750 asn1_tRNA + 810 asp1_tRNA + 30 cysT_tRNA + 30 fmet_tRNA + 600 gln1_tRNA + 180 gln2_tRNA + 660 glu1_tRNA + 540 gly1_tRNA + 180 glyT_tRNA + 120 glyU_tRNA + 30600 H+ + 180 hisR_tRNA + 630 ile1_tRNA + 30 ile2_tRNA + 750 leu1_tRNA + 150 leu2_tRNA + 120 leuU_tRNA + 30 leuW_tRNA + 150 leuZ_tRNA + 1110 lys1_tRNA + 300 met1_tRNA + 76650 mg2 + 750 phe1_tRNA + 30600 Phosphate + 600 pro1_tRNA + 60 pro2_tRNA + 90 proL_tRNA + 180 proM_tRNA + rib_70_elo2_b0830_30_cplx + 30 ser1_tRNA + 60 ser2_tRNA + 240 ser3_tRNA + 150 serT_tRNA + 420 serV_tRNA + 600 thr1_tRNA + 150 thr2_tRNA + 240 thr3_tRNA + 90 thrU_tRNA + 330 trpT_tRNA + 630 tyr1_tRNA + 810 val1_tRNA + 60 val2_tRNA + 90 val3_tRNA. tl_elo_b0830_30_rib2, no gene assigned.
- 5490 EF-G.GTP + 360 EF-Tu.GTP.ala1-tRNA + 162 EF-Tu.GTP.ala2-tRNA + 270 EF-Tu.GTP.arg1-tRNA + 36 EF-Tu.GTP.argW-tRNA + 126 EF-Tu.GTP.asn1-tRNA + 216 EF-Tu.GTP.asp1-tRNA + 180 EF-Tu.GTP.gln1-tRNA + 180 EF-Tu.GTP.glu1-tRNA + 162 EF-Tu.GTP.gly1-tRNA + 72 EF-Tu.GTP.glyT-tRNA + 144 EF-Tu.GTP.glyU-tRNA + 90 EF-Tu.GTP.hisR-tRNA + 360 EF-Tu.GTP.ile1-tRNA + 54 EF-Tu.GTP.ile2-tRNA + 288 EF-Tu.GTP.leu1-tRNA + 90 EF-Tu.GTP.leu2-tRNA + 180 EF-Tu.GTP.leuU-tRNA + 18 EF-Tu.GTP.leuW-tRNA + 144 EF-Tu.GTP.leuZ-tRNA + 90 EF-Tu.GTP.lys1-tRNA + 234 EF-Tu.GTP.met1-tRNA + 306 EF-Tu.GTP.phe1-tRNA + 180 EF-Tu.GTP.pro1-tRNA + 18 EF-Tu.GTP.pro2-tRNA + 54 EF-Tu.GTP.proL-tRNA + 18 EF-Tu.GTP.proM-tRNA + 72 EF-Tu.GTP.ser1-tRNA + 126 EF-Tu.GTP.ser3-tRNA + 126 EF-Tu.GTP.serV-tRNA + 144 EF-Tu.GTP.thr1-tRNA + 54 EF-Tu.GTP.thr3-tRNA + 162 EF-Tu.GTP.trpT-tRNA + 144 EF-Tu.GTP.tyr1-tRNA + 342 EF-Tu.GTP.val1-tRNA + 108 EF-Tu.GTP.val2-tRNA + 180 EF-Tu.GTP.val3-tRNA + 27450 mg2 + rib_ini_b0831_18 -> rib_70_elo1_b0831_18_cplx. tl_elo_b0831_18_rib1, no gene assigned.
- 5472 H2O + rib_70_elo1_b0831_18_cplx -> 5472 EF-G.GDP + 5472 EF-Tu.GDP + 360 ala1_tRNA + 162 ala2_tRNA + 270 arg1_tRNA + 36 argW_tRNA + 126 asn1_tRNA + 216 asp1_tRNA + 18 fmet_tRNA + 180 gln1_tRNA + 180 glu1_tRNA + 162 gly1_tRNA + 72 glyT_tRNA + 144 glyU_tRNA + 10944 H+ + 90 hisR_tRNA + 360 ile1_tRNA + 54 ile2_tRNA + 288 leu1_tRNA + 90 leu2_tRNA + 180 leuU_tRNA + 18 leuW_tRNA + 144 leuZ_tRNA + 72 lys1_tRNA + 234 met1_tRNA + 27450 mg2 + 306 phe1_tRNA + 10944 Phosphate + 180 pro1_tRNA + 18 pro2_tRNA + 54 proL_tRNA + 18 proM_tRNA + rib_70_elo2_b0831_18_cplx + 72 ser1_tRNA + 126 ser3_tRNA + 126 serV_tRNA + 144 thr1_tRNA + 54 thr3_tRNA + 162 trpT_tRNA + 144 tyr1_tRNA + 342 val1_tRNA + 108 val2_tRNA + 180 val3_tRNA. tl_elo_b0831_18_rib2, no gene assigned.
- 305 EF-G.GTP + 20 EF-Tu.GTP.ala1-tRNA + 9 EF-Tu.GTP.ala2-tRNA + 15 EF-Tu.GTP.arg1-tRNA + 2 EF-Tu.GTP.argW-tRNA + 7 EF-Tu.GTP.asn1-tRNA + 12 EF-Tu.GTP.asp1-tRNA + 10 EF-Tu.GTP.gln1-tRNA + 10 EF-Tu.GTP.glu1-tRNA + 9 EF-Tu.GTP.gly1-tRNA + 4 EF-Tu.GTP.glyT-tRNA + 8 EF-Tu.GTP.glyU-tRNA + 5 EF-Tu.GTP.hisR-tRNA + 20 EF-Tu.GTP.ile1-tRNA + 3 EF-Tu.GTP.ile2-tRNA + 16 EF-Tu.GTP.leu1-tRNA + 5 EF-Tu.GTP.leu2-tRNA + 10 EF-Tu.GTP.leuU-tRNA + EF-Tu.GTP.leuW-tRNA + 8 EF-Tu.GTP.leuZ-tRNA + 5 EF-Tu.GTP.lys1-tRNA + 13 EF-Tu.GTP.met1-tRNA + 17 EF-Tu.GTP.phe1-tRNA + 10 EF-Tu.GTP.pro1-tRNA + EF-Tu.GTP.pro2-tRNA + 3 EF-Tu.GTP.proL-tRNA + EF-Tu.GTP.proM-tRNA + 4 EF-Tu.GTP.ser1-tRNA + 7 EF-Tu.GTP.ser3-tRNA + 7 EF-Tu.GTP.serV-tRNA + 8 EF-Tu.GTP.thr1-tRNA + 3 EF-Tu.GTP.thr3-tRNA + 9 EF-Tu.GTP.trpT-tRNA + 8 EF-Tu.GTP.tyr1-tRNA + 19 EF-Tu.GTP.val1-tRNA + 6 EF-Tu.GTP.val2-tRNA + 10 EF-Tu.GTP.val3-tRNA + 1525 mg2 + rib_ini_b0831_1 -> rib_70_elo1_b0831_1_cplx. tl_elo_b0831_1_rib1, no gene assigned.
- 304 H2O + rib_70_elo1_b0831_1_cplx -> 304 EF-G.GDP + 304 EF-Tu.GDP + 20 ala1_tRNA + 9 ala2_tRNA + 15 arg1_tRNA + 2 argW_tRNA + 7 asn1_tRNA + 12 asp1_tRNA + fmet_tRNA + 10 gln1_tRNA + 10 glu1_tRNA + 9 gly1_tRNA + 4 glyT_tRNA + 8 glyU_tRNA + 608 H+ + 5 hisR_tRNA + 20 ile1_tRNA + 3 ile2_tRNA + 16 leu1_tRNA + 5 leu2_tRNA + 10 leuU_tRNA + leuW_tRNA + 8 leuZ_tRNA + 4 lys1_tRNA + 13 met1_tRNA + 1525 mg2 + 17 phe1_tRNA + 608 Phosphate + 10 pro1_tRNA + pro2_tRNA + 3 proL_tRNA + proM_tRNA + rib_70_elo2_b0831_1_cplx + 4 ser1_tRNA + 7 ser3_tRNA + 7 serV_tRNA + 8 thr1_tRNA + 3 thr3_tRNA + 9 trpT_tRNA + 8 tyr1_tRNA + 19 val1_tRNA + 6 val2_tRNA + 10 val3_tRNA. tl_elo_b0831_1_rib2, no gene assigned.
- 2745 EF-G.GTP + 180 EF-Tu.GTP.ala1-tRNA + 81 EF-Tu.GTP.ala2-tRNA + 135 EF-Tu.GTP.arg1-tRNA + 18 EF-Tu.GTP.argW-tRNA + 63 EF-Tu.GTP.asn1-tRNA + 108 EF-Tu.GTP.asp1-tRNA + 90 EF-Tu.GTP.gln1-tRNA + 90 EF-Tu.GTP.glu1-tRNA + 81 EF-Tu.GTP.gly1-tRNA + 36 EF-Tu.GTP.glyT-tRNA + 72 EF-Tu.GTP.glyU-tRNA + 45 EF-Tu.GTP.hisR-tRNA + 180 EF-Tu.GTP.ile1-tRNA + 27 EF-Tu.GTP.ile2-tRNA + 144 EF-Tu.GTP.leu1-tRNA + 45 EF-Tu.GTP.leu2-tRNA + 90 EF-Tu.GTP.leuU-tRNA + 9 EF-Tu.GTP.leuW-tRNA + 72 EF-Tu.GTP.leuZ-tRNA + 45 EF-Tu.GTP.lys1-tRNA + 117 EF-Tu.GTP.met1-tRNA + 153 EF-Tu.GTP.phe1-tRNA + 90 EF-Tu.GTP.pro1-tRNA + 9 EF-Tu.GTP.pro2-tRNA + 27 EF-Tu.GTP.proL-tRNA + 9 EF-Tu.GTP.proM-tRNA + 36 EF-Tu.GTP.ser1-tRNA + 63 EF-Tu.GTP.ser3-tRNA + 63 EF-Tu.GTP.serV-tRNA + 72 EF-Tu.GTP.thr1-tRNA + 27 EF-Tu.GTP.thr3-tRNA + 81 EF-Tu.GTP.trpT-tRNA + 72 EF-Tu.GTP.tyr1-tRNA + 171 EF-Tu.GTP.val1-tRNA + 54 EF-Tu.GTP.val2-tRNA + 90 EF-Tu.GTP.val3-tRNA + 13725 mg2 + rib_ini_b0831_9 -> rib_70_elo1_b0831_9_cplx. tl_elo_b0831_9_rib1, no gene assigned.
- 2736 H2O + rib_70_elo1_b0831_9_cplx -> 2736 EF-G.GDP + 2736 EF-Tu.GDP + 180 ala1_tRNA + 81 ala2_tRNA + 135 arg1_tRNA + 18 argW_tRNA + 63 asn1_tRNA + 108 asp1_tRNA + 9 fmet_tRNA + 90 gln1_tRNA + 90 glu1_tRNA + 81 gly1_tRNA + 36 glyT_tRNA + 72 glyU_tRNA + 5472 H+ + 45 hisR_tRNA + 180 ile1_tRNA + 27 ile2_tRNA + 144 leu1_tRNA + 45 leu2_tRNA + 90 leuU_tRNA + 9 leuW_tRNA + 72 leuZ_tRNA + 36 lys1_tRNA + 117 met1_tRNA + 13725 mg2 + 153 phe1_tRNA + 5472 Phosphate + 90 pro1_tRNA + 9 pro2_tRNA + 27 proL_tRNA + 9 proM_tRNA + rib_70_elo2_b0831_9_cplx + 36 ser1_tRNA + 63 ser3_tRNA + 63 serV_tRNA + 72 thr1_tRNA + 27 thr3_tRNA + 81 trpT_tRNA + 72 tyr1_tRNA + 171 val1_tRNA + 54 val2_tRNA + 90 val3_tRNA. tl_elo_b0831_9_rib2, no gene assigned.
- 5134 EF-G.GTP + 459 EF-Tu.GTP.ala1-tRNA + 204 EF-Tu.GTP.ala2-tRNA + 323 EF-Tu.GTP.arg1-tRNA + 17 EF-Tu.GTP.argX-tRNA + 170 EF-Tu.GTP.asn1-tRNA + 221 EF-Tu.GTP.asp1-tRNA + 17 EF-Tu.GTP.cysT-tRNA + 102 EF-Tu.GTP.gln1-tRNA + 34 EF-Tu.GTP.gln2-tRNA + 102 EF-Tu.GTP.glu1-tRNA + 255 EF-Tu.GTP.gly1-tRNA + 85 EF-Tu.GTP.glyT-tRNA + 51 EF-Tu.GTP.glyU-tRNA + 85 EF-Tu.GTP.hisR-tRNA + 459 EF-Tu.GTP.ile1-tRNA + 272 EF-Tu.GTP.leu1-tRNA + 170 EF-Tu.GTP.leu2-tRNA + 85 EF-Tu.GTP.leuU-tRNA + 17 EF-Tu.GTP.leuW-tRNA + 85 EF-Tu.GTP.leuZ-tRNA + 68 EF-Tu.GTP.lys1-tRNA + 136 EF-Tu.GTP.met1-tRNA + 357 EF-Tu.GTP.phe1-tRNA + 119 EF-Tu.GTP.pro1-tRNA + 51 EF-Tu.GTP.pro2-tRNA + 34 EF-Tu.GTP.proL-tRNA + 34 EF-Tu.GTP.proM-tRNA + 17 EF-Tu.GTP.ser1-tRNA + 68 EF-Tu.GTP.ser2-tRNA + 34 EF-Tu.GTP.ser3-tRNA + 51 EF-Tu.GTP.serT-tRNA + 85 EF-Tu.GTP.serV-tRNA + 119 EF-Tu.GTP.thr1-tRNA + 34 EF-Tu.GTP.thr3-tRNA + 34 EF-Tu.GTP.thrU-tRNA + 136 EF-Tu.GTP.trpT-tRNA + 85 EF-Tu.GTP.tyr1-tRNA + 238 EF-Tu.GTP.val1-tRNA + 102 EF-Tu.GTP.val2-tRNA + 119 EF-Tu.GTP.val3-tRNA + 25670 mg2 + rib_ini_b0832_17 -> rib_70_elo1_b0832_17_cplx. tl_elo_b0832_17_rib1, no gene assigned.
- 5117 H2O + rib_70_elo1_b0832_17_cplx -> 5117 EF-G.GDP + 5117 EF-Tu.GDP + 459 ala1_tRNA + 204 ala2_tRNA + 323 arg1_tRNA + 17 argX_tRNA + 170 asn1_tRNA + 221 asp1_tRNA + 17 cysT_tRNA + 17 fmet_tRNA + 102 gln1_tRNA + 34 gln2_tRNA + 102 glu1_tRNA + 255 gly1_tRNA + 68 glyT_tRNA + 51 glyU_tRNA + 10234 H+ + 85 hisR_tRNA + 459 ile1_tRNA + 272 leu1_tRNA + 170 leu2_tRNA + 85 leuU_tRNA + 17 leuW_tRNA + 85 leuZ_tRNA + 68 lys1_tRNA + 136 met1_tRNA + 25670 mg2 + 357 phe1_tRNA + 10234 Phosphate + 119 pro1_tRNA + 51 pro2_tRNA + 34 proL_tRNA + 34 proM_tRNA + rib_70_elo2_b0832_17_cplx + 17 ser1_tRNA + 68 ser2_tRNA + 34 ser3_tRNA + 51 serT_tRNA + 85 serV_tRNA + 119 thr1_tRNA + 34 thr3_tRNA + 34 thrU_tRNA + 136 trpT_tRNA + 85 tyr1_tRNA + 238 val1_tRNA + 102 val2_tRNA + 119 val3_tRNA. tl_elo_b0832_17_rib2, no gene assigned.
- 302 EF-G.GTP + 27 EF-Tu.GTP.ala1-tRNA + 12 EF-Tu.GTP.ala2-tRNA + 19 EF-Tu.GTP.arg1-tRNA + EF-Tu.GTP.argX-tRNA + 10 EF-Tu.GTP.asn1-tRNA + 13 EF-Tu.GTP.asp1-tRNA + EF-Tu.GTP.cysT-tRNA + 6 EF-Tu.GTP.gln1-tRNA + 2 EF-Tu.GTP.gln2-tRNA + 6 EF-Tu.GTP.glu1-tRNA + 15 EF-Tu.GTP.gly1-tRNA + 5 EF-Tu.GTP.glyT-tRNA + 3 EF-Tu.GTP.glyU-tRNA + 5 EF-Tu.GTP.hisR-tRNA + 27 EF-Tu.GTP.ile1-tRNA + 16 EF-Tu.GTP.leu1-tRNA + 10 EF-Tu.GTP.leu2-tRNA + 5 EF-Tu.GTP.leuU-tRNA + EF-Tu.GTP.leuW-tRNA + 5 EF-Tu.GTP.leuZ-tRNA + 4 EF-Tu.GTP.lys1-tRNA + 8 EF-Tu.GTP.met1-tRNA + 21 EF-Tu.GTP.phe1-tRNA + 7 EF-Tu.GTP.pro1-tRNA + 3 EF-Tu.GTP.pro2-tRNA + 2 EF-Tu.GTP.proL-tRNA + 2 EF-Tu.GTP.proM-tRNA + EF-Tu.GTP.ser1-tRNA + 4 EF-Tu.GTP.ser2-tRNA + 2 EF-Tu.GTP.ser3-tRNA + 3 EF-Tu.GTP.serT-tRNA + 5 EF-Tu.GTP.serV-tRNA + 7 EF-Tu.GTP.thr1-tRNA + 2 EF-Tu.GTP.thr3-tRNA + 2 EF-Tu.GTP.thrU-tRNA + 8 EF-Tu.GTP.trpT-tRNA + 5 EF-Tu.GTP.tyr1-tRNA + 14 EF-Tu.GTP.val1-tRNA + 6 EF-Tu.GTP.val2-tRNA + 7 EF-Tu.GTP.val3-tRNA + 1510 mg2 + rib_ini_b0832_1 -> rib_70_elo1_b0832_1_cplx. tl_elo_b0832_1_rib1, no gene assigned.
- 301 H2O + rib_70_elo1_b0832_1_cplx -> 301 EF-G.GDP + 301 EF-Tu.GDP + 27 ala1_tRNA + 12 ala2_tRNA + 19 arg1_tRNA + argX_tRNA + 10 asn1_tRNA + 13 asp1_tRNA + cysT_tRNA + fmet_tRNA + 6 gln1_tRNA + 2 gln2_tRNA + 6 glu1_tRNA + 15 gly1_tRNA + 4 glyT_tRNA + 3 glyU_tRNA + 602 H+ + 5 hisR_tRNA + 27 ile1_tRNA + 16 leu1_tRNA + 10 leu2_tRNA + 5 leuU_tRNA + leuW_tRNA + 5 leuZ_tRNA + 4 lys1_tRNA + 8 met1_tRNA + 1510 mg2 + 21 phe1_tRNA + 602 Phosphate + 7 pro1_tRNA + 3 pro2_tRNA + 2 proL_tRNA + 2 proM_tRNA + rib_70_elo2_b0832_1_cplx + ser1_tRNA + 4 ser2_tRNA + 2 ser3_tRNA + 3 serT_tRNA + 5 serV_tRNA + 7 thr1_tRNA + 2 thr3_tRNA + 2 thrU_tRNA + 8 trpT_tRNA + 5 tyr1_tRNA + 14 val1_tRNA + 6 val2_tRNA + 7 val3_tRNA. tl_elo_b0832_1_rib2, no gene assigned.
- 2416 EF-G.GTP + 216 EF-Tu.GTP.ala1-tRNA + 96 EF-Tu.GTP.ala2-tRNA + 152 EF-Tu.GTP.arg1-tRNA + 8 EF-Tu.GTP.argX-tRNA + 80 EF-Tu.GTP.asn1-tRNA + 104 EF-Tu.GTP.asp1-tRNA + 8 EF-Tu.GTP.cysT-tRNA + 48 EF-Tu.GTP.gln1-tRNA + 16 EF-Tu.GTP.gln2-tRNA + 48 EF-Tu.GTP.glu1-tRNA + 120 EF-Tu.GTP.gly1-tRNA + 40 EF-Tu.GTP.glyT-tRNA + 24 EF-Tu.GTP.glyU-tRNA + 40 EF-Tu.GTP.hisR-tRNA + 216 EF-Tu.GTP.ile1-tRNA + 128 EF-Tu.GTP.leu1-tRNA + 80 EF-Tu.GTP.leu2-tRNA + 40 EF-Tu.GTP.leuU-tRNA + 8 EF-Tu.GTP.leuW-tRNA + 40 EF-Tu.GTP.leuZ-tRNA + 32 EF-Tu.GTP.lys1-tRNA + 64 EF-Tu.GTP.met1-tRNA + 168 EF-Tu.GTP.phe1-tRNA + 56 EF-Tu.GTP.pro1-tRNA + 24 EF-Tu.GTP.pro2-tRNA + 16 EF-Tu.GTP.proL-tRNA + 16 EF-Tu.GTP.proM-tRNA + 8 EF-Tu.GTP.ser1-tRNA + 32 EF-Tu.GTP.ser2-tRNA + 16 EF-Tu.GTP.ser3-tRNA + 24 EF-Tu.GTP.serT-tRNA + 40 EF-Tu.GTP.serV-tRNA + 56 EF-Tu.GTP.thr1-tRNA + 16 EF-Tu.GTP.thr3-tRNA + 16 EF-Tu.GTP.thrU-tRNA + 64 EF-Tu.GTP.trpT-tRNA + 40 EF-Tu.GTP.tyr1-tRNA + 112 EF-Tu.GTP.val1-tRNA + 48 EF-Tu.GTP.val2-tRNA + 56 EF-Tu.GTP.val3-tRNA + 12080 mg2 + rib_ini_b0832_8 -> rib_70_elo1_b0832_8_cplx. tl_elo_b0832_8_rib1, no gene assigned.
- 2408 H2O + rib_70_elo1_b0832_8_cplx -> 2408 EF-G.GDP + 2408 EF-Tu.GDP + 216 ala1_tRNA + 96 ala2_tRNA + 152 arg1_tRNA + 8 argX_tRNA + 80 asn1_tRNA + 104 asp1_tRNA + 8 cysT_tRNA + 8 fmet_tRNA + 48 gln1_tRNA + 16 gln2_tRNA + 48 glu1_tRNA + 120 gly1_tRNA + 32 glyT_tRNA + 24 glyU_tRNA + 4816 H+ + 40 hisR_tRNA + 216 ile1_tRNA + 128 leu1_tRNA + 80 leu2_tRNA + 40 leuU_tRNA + 8 leuW_tRNA + 40 leuZ_tRNA + 32 lys1_tRNA + 64 met1_tRNA + 12080 mg2 + 168 phe1_tRNA + 4816 Phosphate + 56 pro1_tRNA + 24 pro2_tRNA + 16 proL_tRNA + 16 proM_tRNA + rib_70_elo2_b0832_8_cplx + 8 ser1_tRNA + 32 ser2_tRNA + 16 ser3_tRNA + 24 serT_tRNA + 40 serV_tRNA + 56 thr1_tRNA + 16 thr3_tRNA + 16 thrU_tRNA + 64 trpT_tRNA + 40 tyr1_tRNA + 112 val1_tRNA + 48 val2_tRNA + 56 val3_tRNA. tl_elo_b0832_8_rib2, no gene assigned.
- 3700 EF-G.GTP + 200 EF-Tu.GTP.ala1-tRNA + 50 EF-Tu.GTP.ala2-tRNA + 180 EF-Tu.GTP.arg1-tRNA + 10 EF-Tu.GTP.argU-tRNA + 10 EF-Tu.GTP.argX-tRNA + 160 EF-Tu.GTP.asn1-tRNA + 280 EF-Tu.GTP.asp1-tRNA + 10 EF-Tu.GTP.cysT-tRNA + 100 EF-Tu.GTP.gln1-tRNA + 70 EF-Tu.GTP.gln2-tRNA + 150 EF-Tu.GTP.glu1-tRNA + 290 EF-Tu.GTP.gly1-tRNA + 70 EF-Tu.GTP.glyT-tRNA + 60 EF-Tu.GTP.glyU-tRNA + 70 EF-Tu.GTP.hisR-tRNA + 150 EF-Tu.GTP.ile1-tRNA + 20 EF-Tu.GTP.ile2-tRNA + 150 EF-Tu.GTP.leu1-tRNA + 10 EF-Tu.GTP.leu2-tRNA + 100 EF-Tu.GTP.leuU-tRNA + 110 EF-Tu.GTP.leuZ-tRNA + 200 EF-Tu.GTP.lys1-tRNA + 60 EF-Tu.GTP.met1-tRNA + 150 EF-Tu.GTP.phe1-tRNA + 100 EF-Tu.GTP.pro1-tRNA + 40 EF-Tu.GTP.pro2-tRNA + 60 EF-Tu.GTP.proL-tRNA + 20 EF-Tu.GTP.proM-tRNA + 60 EF-Tu.GTP.ser1-tRNA + 50 EF-Tu.GTP.ser2-tRNA + 10 EF-Tu.GTP.ser3-tRNA + 20 EF-Tu.GTP.serT-tRNA + 80 EF-Tu.GTP.serV-tRNA + 70 EF-Tu.GTP.thr1-tRNA + 30 EF-Tu.GTP.thr2-tRNA + 30 EF-Tu.GTP.thr3-tRNA + 10 EF-Tu.GTP.thrU-tRNA + 120 EF-Tu.GTP.trpT-tRNA + 100 EF-Tu.GTP.tyr1-tRNA + 110 EF-Tu.GTP.val1-tRNA + 50 EF-Tu.GTP.val2-tRNA + 80 EF-Tu.GTP.val3-tRNA + 18500 mg2 + rib_ini_b0837_10 -> rib_70_elo1_b0837_10_cplx. tl_elo_b0837_10_rib1, no gene assigned.
- 3690 H2O + rib_70_elo1_b0837_10_cplx -> 3690 EF-G.GDP + 3690 EF-Tu.GDP + 200 ala1_tRNA + 50 ala2_tRNA + 180 arg1_tRNA + 10 argU_tRNA + 10 argX_tRNA + 150 asn1_tRNA + 280 asp1_tRNA + 10 cysT_tRNA + 10 fmet_tRNA + 100 gln1_tRNA + 70 gln2_tRNA + 150 glu1_tRNA + 290 gly1_tRNA + 70 glyT_tRNA + 60 glyU_tRNA + 7380 H+ + 70 hisR_tRNA + 150 ile1_tRNA + 20 ile2_tRNA + 150 leu1_tRNA + 10 leu2_tRNA + 100 leuU_tRNA + 110 leuZ_tRNA + 200 lys1_tRNA + 60 met1_tRNA + 18500 mg2 + 150 phe1_tRNA + 7380 Phosphate + 100 pro1_tRNA + 40 pro2_tRNA + 60 proL_tRNA + 20 proM_tRNA + rib_70_elo2_b0837_10_cplx + 60 ser1_tRNA + 50 ser2_tRNA + 10 ser3_tRNA + 20 serT_tRNA + 80 serV_tRNA + 70 thr1_tRNA + 30 thr2_tRNA + 30 thr3_tRNA + 10 thrU_tRNA + 120 trpT_tRNA + 100 tyr1_tRNA + 110 val1_tRNA + 50 val2_tRNA + 80 val3_tRNA. tl_elo_b0837_10_rib2, no gene assigned.
- 370 EF-G.GTP + 20 EF-Tu.GTP.ala1-tRNA + 5 EF-Tu.GTP.ala2-tRNA + 18 EF-Tu.GTP.arg1-tRNA + EF-Tu.GTP.argU-tRNA + EF-Tu.GTP.argX-tRNA + 16 EF-Tu.GTP.asn1-tRNA + 28 EF-Tu.GTP.asp1-tRNA + EF-Tu.GTP.cysT-tRNA + 10 EF-Tu.GTP.gln1-tRNA + 7 EF-Tu.GTP.gln2-tRNA + 15 EF-Tu.GTP.glu1-tRNA + 29 EF-Tu.GTP.gly1-tRNA + 7 EF-Tu.GTP.glyT-tRNA + 6 EF-Tu.GTP.glyU-tRNA + 7 EF-Tu.GTP.hisR-tRNA + 15 EF-Tu.GTP.ile1-tRNA + 2 EF-Tu.GTP.ile2-tRNA + 15 EF-Tu.GTP.leu1-tRNA + EF-Tu.GTP.leu2-tRNA + 10 EF-Tu.GTP.leuU-tRNA + 11 EF-Tu.GTP.leuZ-tRNA + 20 EF-Tu.GTP.lys1-tRNA + 6 EF-Tu.GTP.met1-tRNA + 15 EF-Tu.GTP.phe1-tRNA + 10 EF-Tu.GTP.pro1-tRNA + 4 EF-Tu.GTP.pro2-tRNA + 6 EF-Tu.GTP.proL-tRNA + 2 EF-Tu.GTP.proM-tRNA + 6 EF-Tu.GTP.ser1-tRNA + 5 EF-Tu.GTP.ser2-tRNA + EF-Tu.GTP.ser3-tRNA + 2 EF-Tu.GTP.serT-tRNA + 8 EF-Tu.GTP.serV-tRNA + 7 EF-Tu.GTP.thr1-tRNA + 3 EF-Tu.GTP.thr2-tRNA + 3 EF-Tu.GTP.thr3-tRNA + EF-Tu.GTP.thrU-tRNA + 12 EF-Tu.GTP.trpT-tRNA + 10 EF-Tu.GTP.tyr1-tRNA + 11 EF-Tu.GTP.val1-tRNA + 5 EF-Tu.GTP.val2-tRNA + 8 EF-Tu.GTP.val3-tRNA + 1850 mg2 + rib_ini_b0837_1 -> rib_70_elo1_b0837_1_cplx. tl_elo_b0837_1_rib1, no gene assigned.
- 369 H2O + rib_70_elo1_b0837_1_cplx -> 369 EF-G.GDP + 369 EF-Tu.GDP + 20 ala1_tRNA + 5 ala2_tRNA + 18 arg1_tRNA + argU_tRNA + argX_tRNA + 15 asn1_tRNA + 28 asp1_tRNA + cysT_tRNA + fmet_tRNA + 10 gln1_tRNA + 7 gln2_tRNA + 15 glu1_tRNA + 29 gly1_tRNA + 7 glyT_tRNA + 6 glyU_tRNA + 738 H+ + 7 hisR_tRNA + 15 ile1_tRNA + 2 ile2_tRNA + 15 leu1_tRNA + leu2_tRNA + 10 leuU_tRNA + 11 leuZ_tRNA + 20 lys1_tRNA + 6 met1_tRNA + 1850 mg2 + 15 phe1_tRNA + 738 Phosphate + 10 pro1_tRNA + 4 pro2_tRNA + 6 proL_tRNA + 2 proM_tRNA + rib_70_elo2_b0837_1_cplx + 6 ser1_tRNA + 5 ser2_tRNA + ser3_tRNA + 2 serT_tRNA + 8 serV_tRNA + 7 thr1_tRNA + 3 thr2_tRNA + 3 thr3_tRNA + thrU_tRNA + 12 trpT_tRNA + 10 tyr1_tRNA + 11 val1_tRNA + 5 val2_tRNA + 8 val3_tRNA. tl_elo_b0837_1_rib2, no gene assigned.
- 7770 EF-G.GTP + 420 EF-Tu.GTP.ala1-tRNA + 105 EF-Tu.GTP.ala2-tRNA + 378 EF-Tu.GTP.arg1-tRNA + 21 EF-Tu.GTP.argU-tRNA + 21 EF-Tu.GTP.argX-tRNA + 336 EF-Tu.GTP.asn1-tRNA + 588 EF-Tu.GTP.asp1-tRNA + 21 EF-Tu.GTP.cysT-tRNA + 210 EF-Tu.GTP.gln1-tRNA + 147 EF-Tu.GTP.gln2-tRNA + 315 EF-Tu.GTP.glu1-tRNA + 609 EF-Tu.GTP.gly1-tRNA + 147 EF-Tu.GTP.glyT-tRNA + 126 EF-Tu.GTP.glyU-tRNA + 147 EF-Tu.GTP.hisR-tRNA + 315 EF-Tu.GTP.ile1-tRNA + 42 EF-Tu.GTP.ile2-tRNA + 315 EF-Tu.GTP.leu1-tRNA + 21 EF-Tu.GTP.leu2-tRNA + 210 EF-Tu.GTP.leuU-tRNA + 231 EF-Tu.GTP.leuZ-tRNA + 420 EF-Tu.GTP.lys1-tRNA + 126 EF-Tu.GTP.met1-tRNA + 315 EF-Tu.GTP.phe1-tRNA + 210 EF-Tu.GTP.pro1-tRNA + 84 EF-Tu.GTP.pro2-tRNA + 126 EF-Tu.GTP.proL-tRNA + 42 EF-Tu.GTP.proM-tRNA + 126 EF-Tu.GTP.ser1-tRNA + 105 EF-Tu.GTP.ser2-tRNA + 21 EF-Tu.GTP.ser3-tRNA + 42 EF-Tu.GTP.serT-tRNA + 168 EF-Tu.GTP.serV-tRNA + 147 EF-Tu.GTP.thr1-tRNA + 63 EF-Tu.GTP.thr2-tRNA + 63 EF-Tu.GTP.thr3-tRNA + 21 EF-Tu.GTP.thrU-tRNA + 252 EF-Tu.GTP.trpT-tRNA + 210 EF-Tu.GTP.tyr1-tRNA + 231 EF-Tu.GTP.val1-tRNA + 105 EF-Tu.GTP.val2-tRNA + 168 EF-Tu.GTP.val3-tRNA + 38850 mg2 + rib_ini_b0837_21 -> rib_70_elo1_b0837_21_cplx. tl_elo_b0837_21_rib1, no gene assigned.
- 7749 H2O + rib_70_elo1_b0837_21_cplx -> 7749 EF-G.GDP + 7749 EF-Tu.GDP + 420 ala1_tRNA + 105 ala2_tRNA + 378 arg1_tRNA + 21 argU_tRNA + 21 argX_tRNA + 315 asn1_tRNA + 588 asp1_tRNA + 21 cysT_tRNA + 21 fmet_tRNA + 210 gln1_tRNA + 147 gln2_tRNA + 315 glu1_tRNA + 609 gly1_tRNA + 147 glyT_tRNA + 126 glyU_tRNA + 15498 H+ + 147 hisR_tRNA + 315 ile1_tRNA + 42 ile2_tRNA + 315 leu1_tRNA + 21 leu2_tRNA + 210 leuU_tRNA + 231 leuZ_tRNA + 420 lys1_tRNA + 126 met1_tRNA + 38850 mg2 + 315 phe1_tRNA + 15498 Phosphate + 210 pro1_tRNA + 84 pro2_tRNA + 126 proL_tRNA + 42 proM_tRNA + rib_70_elo2_b0837_21_cplx + 126 ser1_tRNA + 105 ser2_tRNA + 21 ser3_tRNA + 42 serT_tRNA + 168 serV_tRNA + 147 thr1_tRNA + 63 thr2_tRNA + 63 thr3_tRNA + 21 thrU_tRNA + 252 trpT_tRNA + 210 tyr1_tRNA + 231 val1_tRNA + 105 val2_tRNA + 168 val3_tRNA. tl_elo_b0837_21_rib2, no gene assigned.
- 4389 EF-G.GTP + 341 EF-Tu.GTP.ala1-tRNA + 99 EF-Tu.GTP.ala2-tRNA + 154 EF-Tu.GTP.arg1-tRNA + 11 EF-Tu.GTP.argX-tRNA + 187 EF-Tu.GTP.asn1-tRNA + 231 EF-Tu.GTP.asp1-tRNA + 11 EF-Tu.GTP.cysT-tRNA + 165 EF-Tu.GTP.gln1-tRNA + 22 EF-Tu.GTP.gln2-tRNA + 209 EF-Tu.GTP.glu1-tRNA + 286 EF-Tu.GTP.gly1-tRNA + 44 EF-Tu.GTP.glyT-tRNA + 77 EF-Tu.GTP.glyU-tRNA + 44 EF-Tu.GTP.hisR-tRNA + 176 EF-Tu.GTP.ile1-tRNA + 11 EF-Tu.GTP.ile2-tRNA + 198 EF-Tu.GTP.leu1-tRNA + 55 EF-Tu.GTP.leu2-tRNA + 110 EF-Tu.GTP.leuU-tRNA + 55 EF-Tu.GTP.leuZ-tRNA + 286 EF-Tu.GTP.lys1-tRNA + 121 EF-Tu.GTP.met1-tRNA + 253 EF-Tu.GTP.phe1-tRNA + 99 EF-Tu.GTP.pro1-tRNA + 22 EF-Tu.GTP.pro2-tRNA + 11 EF-Tu.GTP.proL-tRNA + 22 EF-Tu.GTP.proM-tRNA + 44 EF-Tu.GTP.ser1-tRNA + 44 EF-Tu.GTP.ser2-tRNA + 33 EF-Tu.GTP.ser3-tRNA + 33 EF-Tu.GTP.serT-tRNA + 121 EF-Tu.GTP.serV-tRNA + 176 EF-Tu.GTP.thr1-tRNA + 33 EF-Tu.GTP.thr2-tRNA + 99 EF-Tu.GTP.thr3-tRNA + 11 EF-Tu.GTP.thrU-tRNA + 88 EF-Tu.GTP.trpT-tRNA + 88 EF-Tu.GTP.tyr1-tRNA + 209 EF-Tu.GTP.val1-tRNA + 33 EF-Tu.GTP.val2-tRNA + 77 EF-Tu.GTP.val3-tRNA + 21945 mg2 + rib_ini_b0839_11 -> rib_70_elo1_b0839_11_cplx. tl_elo_b0839_11_rib1, no gene assigned.
- 4378 H2O + rib_70_elo1_b0839_11_cplx -> 4378 EF-G.GDP + 4378 EF-Tu.GDP + 341 ala1_tRNA + 99 ala2_tRNA + 154 arg1_tRNA + 11 argX_tRNA + 187 asn1_tRNA + 231 asp1_tRNA + 11 cysT_tRNA + 11 fmet_tRNA + 165 gln1_tRNA + 22 gln2_tRNA + 209 glu1_tRNA + 286 gly1_tRNA + 44 glyT_tRNA + 77 glyU_tRNA + 8756 H+ + 44 hisR_tRNA + 176 ile1_tRNA + 11 ile2_tRNA + 198 leu1_tRNA + 55 leu2_tRNA + 110 leuU_tRNA + 55 leuZ_tRNA + 286 lys1_tRNA + 121 met1_tRNA + 21945 mg2 + 253 phe1_tRNA + 8756 Phosphate + 99 pro1_tRNA + 22 pro2_tRNA + 11 proL_tRNA + 22 proM_tRNA + rib_70_elo2_b0839_11_cplx + 44 ser1_tRNA + 33 ser2_tRNA + 33 ser3_tRNA + 33 serT_tRNA + 121 serV_tRNA + 176 thr1_tRNA + 33 thr2_tRNA + 99 thr3_tRNA + 11 thrU_tRNA + 88 trpT_tRNA + 88 tyr1_tRNA + 209 val1_tRNA + 33 val2_tRNA + 77 val3_tRNA. tl_elo_b0839_11_rib2, no gene assigned.